# Microbial metabolism in diverse environments - Nibricoccus aquaticus HZ-65 (part 2 of 2)
KEGG pathway vbh01120
Organism: Nibricoccus aquaticus HZ-65 (Prokaryotes > Bacteria > Verrucomicrobiota > Nibricoccus)
Projected from a reference pathway through KEGG orthologs, so not all of it need apply to this organism.

Further reactions:
* L-Glutamate <=> L-Glutamyl-tRNA(Glu). tRNA(Glu) + L-Glutamate + ATP <=> L-Glutamyl-tRNA(Glu) + Diphosphate + AMP (R05578, EC 6.1.1.17). Catalysed by glutamyl-tRNA synthetase: CMV30_00235.
* L-Glutamyl-tRNA(Glu) <=> (S)-4-Amino-5-oxopentanoate. L-Glutamyl-tRNA(Glu) + NADPH + H+ <=> (S)-4-Amino-5-oxopentanoate + tRNA(Glu) + NADP+ (R04109, EC 1.2.1.70). Catalysed by glutamyl-tRNA reductase: CMV30_15380.
* (S)-4-Amino-5-oxopentanoate <=> 5-Aminolevulinate. 5-Aminolevulinate <=> (S)-4-Amino-5-oxopentanoate (R02272, EC 5.4.3.8). Catalysed by glutamate-1-semialdehyde 2,1-aminomutase: CMV30_18585, hemL (CMV30_18900).
* 5-Aminolevulinate <=> Porphobilinogen. 2 5-Aminolevulinate <=> Porphobilinogen + 2 H2O (R00036, EC 4.2.1.24). Catalysed by porphobilinogen synthase: CMV30_00640.
* Porphobilinogen <=> Hydroxymethylbilane. 4 Porphobilinogen + H2O <=> Hydroxymethylbilane + 4 Ammonia (R00084, EC 2.5.1.61). Catalysed by hydroxymethylbilane synthase: CMV30_00535.
* Hydroxymethylbilane <=> Uroporphyrinogen III. Hydroxymethylbilane <=> Uroporphyrinogen III + H2O (R03165, EC 4.2.1.75). Catalysed by uroporphyrinogen III methyltransferase / synthase: cobA (CMV30_00530).
* Uroporphyrinogen III <=> Precorrin 2. 2 S-Adenosyl-L-methionine + Uroporphyrinogen III <=> 2 S-Adenosyl-L-homocysteine + Precorrin 2 (R03194, EC 2.1.1.107). Catalysed by uroporphyrinogen III methyltransferase / synthase: cobA.
* 3-Phospho-D-glycerate <=> 3-Phosphonooxypyruvate. 3-Phospho-D-glycerate + NAD+ <=> 3-Phosphonooxypyruvate + NADH + H+ (R01513, EC 1.1.1.95). Catalysed by D-3-phosphoglycerate dehydrogenase / 2-oxoglutarate reductase: CMV30_15820, CMV30_16035.
* Glycerone phosphate <=> Methylglyoxal. Glycerone phosphate <=> Methylglyoxal + Orthophosphate (R01016, EC 4.2.3.3). Catalysed by methylglyoxal synthase: CMV30_17950, CMV30_17980.
* D-Fructose 6-phosphate <=> D-Fructose 1,6-bisphosphate. Diphosphate + D-Fructose 6-phosphate <=> Orthophosphate + D-Fructose 1,6-bisphosphate (R00764, EC 2.7.1.90). Catalysed by ATP-dependent phosphofructokinase / diphosphate-dependent phosphofructokinase: CMV30_09520.
* D-Ribose 5-phosphate <=> 5-Phospho-alpha-D-ribose 1-diphosphate. ATP + D-Ribose 5-phosphate <=> AMP + 5-Phospho-alpha-D-ribose 1-diphosphate (R01049, EC 2.7.6.1). Catalysed by ribose-phosphate pyrophosphokinase: CMV30_13080.
* L-Serine <=> O-Acetyl-L-serine. L-Serine + Acetyl-CoA <=> O-Acetyl-L-serine + CoA (R00586, EC 2.3.1.30). Catalysed by serine O-acetyltransferase: CMV30_02160.
* Hydrogen sulfide + O-Acetyl-L-serine <=> Acetate + L-Cysteine. O-Acetyl-L-serine + Hydrogen sulfide <=> L-Cysteine + Acetate (R00897, EC 2.5.1.47). Catalysed by cysteine synthase: cysK (CMV30_01730), cysK (CMV30_15195).
* L-Serine <=> 5,10-Methylenetetrahydromethanopterin. L-Serine + 5,6,7,8-Tetrahydromethanopterin <=> 5,10-Methylenetetrahydromethanopterin + Glycine + H2O (R09099, EC 2.1.2.1). Catalysed by glycine hydroxymethyltransferase: CMV30_04035.
* 2-Phospho-D-glycerate <=> 3-Phospho-D-glycerate (R01518, EC 5.4.2.12). Catalysed by 2,3-bisphosphoglycerate-independent phosphoglycerate mutase: CMV30_15450.
* alpha-D-Glucose 6-phosphate <=> beta-D-Fructose 6-phosphate (R02740, EC 5.3.1.9). Catalysed by glucose-6-phosphate isomerase: pgi.
* Formate <=> CO2. Formate + NAD+ <=> H+ + CO2 + NADH (R00519, EC 1.17.1.9). Catalysed by formate dehydrogenase iron-sulfur subunit: CMV30_00420.
* 2,3-Dihydroxytoluene <=> 2-Hydroxy-6-keto-2,4-heptadienoate. 2,3-Dihydroxytoluene + Oxygen <=> 2-Hydroxy-6-keto-2,4-heptadienoate (R04089, EC 1.13.11.2). Catalysed by catechol 2,3-dioxygenase: CMV30_05760, CMV30_15010.
* D-Gluconic acid <=> 6-Phospho-D-gluconate. ATP + D-Gluconic acid <=> ADP + 6-Phospho-D-gluconate (R01737, EC 2.7.1.12). Catalysed by gluconokinase: CMV30_08100.
* 2-Dehydro-3-deoxy-D-gluconate <=> (4S)-4,6-Dihydroxy-2,5-dioxohexanoate. 2-Dehydro-3-deoxy-D-gluconate + NAD+ <=> (4S)-4,6-Dihydroxy-2,5-dioxohexanoate + NADH + H+ (R01542, EC 1.1.1.127). Catalysed by 2-dehydro-3-deoxy-D-gluconate 5-dehydrogenase: CMV30_08910.
* L-Aspartate 4-semialdehyde <=> (2S,4S)-4-Hydroxy-2,3,4,5-tetrahydrodipicolinate. L-Aspartate 4-semialdehyde + Pyruvate <=> (2S,4S)-4-Hydroxy-2,3,4,5-tetrahydrodipicolinate + H2O (R10147, EC 4.3.3.7). Catalysed by 4-hydroxy-tetrahydrodipicolinate synthase: CMV30_05025, CMV30_16630.
* Urea <=> HCO3- + Ammonia. Urea + 2 H2O <=> HCO3- + 2 Ammonia (R13420, EC 3.5.1.5). Catalysed by urease subunit alpha: ureC (CMV30_14600); urease subunit beta: CMV30_14595; urease subunit gamma: CMV30_14590.
* Ammonia <=> L-Glutamine. ATP + L-Glutamate + Ammonia <=> ADP + Orthophosphate + L-Glutamine (R00253, EC 6.3.1.2). Catalysed by glutamine synthetase: CMV30_14255.
* Acrylic acid <=> Acrylamide. Acrylic acid + Ammonia <=> Acrylamide + H2O (R05551, EC 3.5.1.4). Catalysed by amidase: CMV30_12740, CMV30_12745, CMV30_12765, CMV30_12770, CMV30_12775, CMV30_12780, CMV30_12785, CMV30_12790, CMV30_12795, CMV30_12805, CMV30_12810, CMV30_12830, CMV30_12835, CMV30_12845, CMV30_12850, CMV30_12865, CMV30_12870, CMV30_12875, CMV30_12880, CMV30_12885, CMV30_12890.
* 3'-Phosphoadenylyl sulfate <=> Adenylyl sulfate. 3'-Phosphoadenylyl sulfate + H2O <=> Adenylyl sulfate + Orthophosphate (R00508, EC 3.1.3.7). Catalysed by bifunctional oligoribonuclease and PAP phosphatase NrnA: CMV30_00255.
* O-Succinyl-L-homoserine + Hydrogen sulfide <=> L-Homocysteine + Succinate (R01288, EC 2.5.1.48). Catalysed by cystathionine gamma-synthase: CMV30_06355.
* Thiosulfate <=> Sulfite. Thiosulfate + Cyanide ion <=> Sulfite + Thiocyanate (R01931, EC 2.8.1.1). Catalysed by thiosulfate/3-mercaptopyruvate sulfurtransferase: CMV30_15685.
* D-Glucose 1-phosphate <=> UDP-glucose. UTP + D-Glucose 1-phosphate <=> Diphosphate + UDP-glucose (R00289, EC 2.7.7.9). Catalysed by UTP--glucose-1-phosphate uridylyltransferase: CMV30_03925, CMV30_04265.
* UDP-glucose <=> UDP-glucuronate. UDP-glucose + H2O + 2 NAD+ <=> UDP-glucuronate + 2 NADH + 2 H+ (R00286, EC 1.1.1.22). Catalysed by UDPglucose 6-dehydrogenase: CMV30_02375.
* O-Phospho-L-serine <=> L-Serine. O-Phospho-L-serine + H2O <=> L-Serine + Orthophosphate (R00582, EC 3.1.3.3). Catalysed by phosphoserine phosphatase: CMV30_18930.
* D-Fructose <=> D-Fructose 1-phosphate. ATP + D-Fructose <=> ADP + D-Fructose 1-phosphate (R00866, EC 2.7.1.3). Catalysed by ketohexokinase: CMV30_17965, CMV30_18330.
* D-Fructose 1-phosphate <=> Glycerone phosphate. D-Fructose 1-phosphate <=> Glycerone phosphate + D-Glyceraldehyde (R02568, EC 4.1.2.13). Catalysed by fructose-bisphosphate aldolase, class II: CMV30_00830.
* alpha-D-Glucose <=> beta-D-Glucose (R01602, EC 5.1.3.3). Catalysed by aldose 1-epimerase: CMV30_02135.
* beta-D-Glucose <=> D-Glucono-1,5-lactone. beta-D-Glucose + NAD+ <=> D-Glucono-1,5-lactone + NADH + H+ (R01520, EC 1.1.1.47). Catalysed by glucose 1-dehydrogenase: CMV30_18595.
* beta-D-Glucose <=> D-Glucono-1,5-lactone. beta-D-Glucose + NADP+ <=> D-Glucono-1,5-lactone + NADPH + H+ (R01521, EC 1.1.1.47). Catalysed by glucose 1-dehydrogenase: CMV30_18595.
* beta-D-Glucose <=> beta-D-Glucose 6-phosphate. ATP + beta-D-Glucose <=> ADP + beta-D-Glucose 6-phosphate (R01600, EC 2.7.1.2). Catalysed by glucokinase: CMV30_14415.
* beta-D-Glucose <=> beta-D-Glucose 6-phosphate. Polyphosphate + beta-D-Glucose <=> Polyphosphate + beta-D-Glucose 6-phosphate (R02187, EC 2.7.1.63). Catalysed by polyphosphate glucokinase: CMV30_04315.
* alpha-D-Glucose <=> alpha-D-Glucose 6-phosphate. ATP + alpha-D-Glucose <=> ADP + alpha-D-Glucose 6-phosphate (R01786, EC 2.7.1.2). Catalysed by glucokinase: CMV30_14415.
* alpha-D-Glucose <=> alpha-D-Glucose 6-phosphate. Polyphosphate + alpha-D-Glucose <=> Polyphosphate + alpha-D-Glucose 6-phosphate (R02189, EC 2.7.1.63). Catalysed by polyphosphate glucokinase: CMV30_04315.
* D-Glucose 1-phosphate <=> alpha-D-Glucose 6-phosphate (R00959, EC 5.4.2.2). Catalysed by phosphoglucomutase: CMV30_00100.
* Butanoyl-CoA <=> Crotonoyl-CoA. Butanoyl-CoA + NAD+ <=> Crotonoyl-CoA + NADH + H+ (R01171, EC 1.3.1.44). Catalysed by enoyl-[acyl-carrier protein] reductase / trans-2-enoyl-CoA reductase (NAD+): CMV30_15980.
* Benzoyl phosphate <=> Benzoate. Benzoyl phosphate + H2O <=> Benzoate + Orthophosphate (R01421, EC 3.6.1.7). Catalysed by acylphosphatase: CMV30_00880.
* Pyridoxamine <=> Pyridoxal. Pyridoxamine + H2O + Oxygen <=> Pyridoxal + Ammonia + Hydrogen peroxide (R01710, EC 1.4.3.5). Catalysed by pyridoxamine 5'-phosphate oxidase: pdxH (CMV30_07170), pdxH (CMV30_18225).
* Pyridoxine <=> Pyridoxal. Pyridoxine + Oxygen <=> Pyridoxal + Hydrogen peroxide (R01711, EC 1.4.3.5). Catalysed by pyridoxamine 5'-phosphate oxidase: pdxH.
* L-Homoserine <=> O-Phospho-L-homoserine. ATP + L-Homoserine <=> ADP + O-Phospho-L-homoserine (R01771, EC 2.7.1.39). Catalysed by homoserine kinase: thrB (CMV30_15750).
* O-Phospho-L-homoserine <=> L-Threonine. O-Phospho-L-homoserine + H2O <=> L-Threonine + Orthophosphate (R01466, EC 4.2.3.1). Catalysed by threonine synthase: CMV30_17745.
* L-Homoserine <=> L-Aspartate 4-semialdehyde. L-Homoserine + NAD+ <=> L-Aspartate 4-semialdehyde + NADH + H+ (R01773, EC 1.1.1.3). Catalysed by homoserine dehydrogenase: CMV30_17735.
* L-Homoserine <=> L-Aspartate 4-semialdehyde. L-Homoserine + NADP+ <=> L-Aspartate 4-semialdehyde + NADPH + H+ (R01775, EC 1.1.1.3). Catalysed by homoserine dehydrogenase: CMV30_17735.
* L-Homoserine <=> O-Succinyl-L-homoserine. Succinyl-CoA + L-Homoserine <=> CoA + O-Succinyl-L-homoserine (R01777, EC 2.3.1.46). Catalysed by homoserine O-acetyltransferase/O-succinyltransferase: CMV30_07335.
* Pectin <=> Pectate. Pectin + n H2O <=> n Methanol + Pectate (R02362, EC 3.1.1.11). Catalysed by pectinesterase: CMV30_06965, CMV30_08215, CMV30_10940, CMV30_11175.
* Pectate <=> 4-(4-Deoxy-alpha-D-gluc-4-enuronosyl)-D-galacturonate. Pectate <=> 4-(4-Deoxy-alpha-D-gluc-4-enuronosyl)-D-galacturonate + Pectate (R02361, EC 4.2.2.2). Catalysed by pectate lyase: CMV30_08015, CMV30_08195, CMV30_08205; pectate lyase C: CMV30_13220.
* 4-(4-Deoxy-alpha-D-gluc-4-enuronosyl)-D-galacturonate <=> 5-Dehydro-4-deoxy-D-glucuronate. 4-(4-Deoxy-alpha-D-gluc-4-enuronosyl)-D-galacturonate <=> 2 5-Dehydro-4-deoxy-D-glucuronate (R04382, EC 4.2.2.6). Catalysed by oligogalacturonide lyase: CMV30_18510.
* L-Rhamnose <=> L-Rhamnulose (R02437, EC 5.3.1.14). Catalysed by L-rhamnose isomerase: CMV30_05095.
* L-Rhamnulose <=> L-Rhamnulose 1-phosphate. ATP + L-Rhamnulose <=> ADP + L-Rhamnulose 1-phosphate (R03014, EC 2.7.1.5). Catalysed by rhamnulokinase: CMV30_07780.
* N-Succinyl-LL-2,6-diaminoheptanedioate <=> LL-2,6-Diaminoheptanedioate. N-Succinyl-LL-2,6-diaminoheptanedioate + H2O <=> Succinate + LL-2,6-Diaminoheptanedioate (R02734, EC 3.5.1.18). Catalysed by succinyl-diaminopimelate desuccinylase: CMV30_07160.
* LL-2,6-Diaminoheptanedioate <=> meso-2,6-Diaminoheptanedioate (R02735, EC 5.1.1.7). Catalysed by diaminopimelate epimerase: CMV30_02295.
* meso-2,6-Diaminoheptanedioate <=> L-Lysine. meso-2,6-Diaminoheptanedioate <=> L-Lysine + CO2 (R00451, EC 4.1.1.20). Catalysed by diaminopimelate decarboxylase: lysA (CMV30_06305).
* L-Fuculose 1-phosphate <=> (S)-Lactaldehyde + Glycerone phosphate. L-Fuculose 1-phosphate <=> Glycerone phosphate + (S)-Lactaldehyde (R02262, EC 4.1.2.17). Catalysed by L-fuculose-phosphate aldolase: CMV30_04275.
* D-Allose 6-phosphate <=> D-Allulose 6-phosphate (R09030, EC 5.3.1.6). Catalysed by ribose 5-phosphate isomerase B: rpiB.
* 2,3,4,5-Tetrahydrodipicolinate <=> (2S,4S)-4-Hydroxy-2,3,4,5-tetrahydrodipicolinate. 2,3,4,5-Tetrahydrodipicolinate + NAD+ + H2O <=> (2S,4S)-4-Hydroxy-2,3,4,5-tetrahydrodipicolinate + NADH + H+ (R04198, EC 1.17.1.8). Catalysed by 4-hydroxy-tetrahydrodipicolinate reductase: CMV30_16625.
* 2,3,4,5-Tetrahydrodipicolinate <=> (2S,4S)-4-Hydroxy-2,3,4,5-tetrahydrodipicolinate. 2,3,4,5-Tetrahydrodipicolinate + NADP+ + H2O <=> (2S,4S)-4-Hydroxy-2,3,4,5-tetrahydrodipicolinate + NADPH + H+ (R04199, EC 1.17.1.8). Catalysed by 4-hydroxy-tetrahydrodipicolinate reductase: CMV30_16625.
* Protoanemonin <=> cis-Acetylacrylate. Protoanemonin + H2O <=> cis-Acetylacrylate (R05510, EC 3.1.1.45). Catalysed by carboxymethylenebutenolidase: CMV30_03990.
* N-Succinyl-LL-2,6-diaminoheptanedioate <=> N-Succinyl-2-L-amino-6-oxoheptanedioate. N-Succinyl-LL-2,6-diaminoheptanedioate + 2-Oxoglutarate <=> N-Succinyl-2-L-amino-6-oxoheptanedioate + L-Glutamate (R04475, EC 2.6.1.17). Catalysed by acetylornithine/N-succinyldiaminopimelate aminotransferase: CMV30_08850.
* cis-4-Carboxymethylenebut-2-en-4-olide <=> 2-Maleylacetate. cis-4-Carboxymethylenebut-2-en-4-olide + H2O <=> 2-Maleylacetate (R03893, EC 3.1.1.45). Catalysed by carboxymethylenebutenolidase: CMV30_03990.
* 3-Sulfocatechol <=> 2-Hydroxymuconate. 3-Sulfocatechol + Oxygen + H2O <=> 2-Hydroxymuconate + Sulfite (R07795, EC 1.13.11.2). Catalysed by catechol 2,3-dioxygenase: CMV30_05760, CMV30_15010.
* 3-Vinylcatechol <=> 2-Hydroxy-6-oxoocta-2,4,7-trienoate. 3-Vinylcatechol + Oxygen <=> 2-Hydroxy-6-oxoocta-2,4,7-trienoate (R05404, EC 1.13.11.2). Catalysed by catechol 2,3-dioxygenase: CMV30_05760, CMV30_15010.
* 4-Chlorocatechol <=> 5-Chloro-2-hydroxymuconic semialdehyde. 4-Chlorocatechol + Oxygen <=> 5-Chloro-2-hydroxymuconic semialdehyde (R05406, EC 1.13.11.2). Catalysed by catechol 2,3-dioxygenase: CMV30_05760, CMV30_15010.
* cis-2-Chloro-4-carboxymethylenebut-2-en-1,4-olide <=> 2-Chloromaleylacetate. cis-2-Chloro-4-carboxymethylenebut-2-en-1,4-olide + H2O <=> 2-Chloromaleylacetate (R05511, EC 3.1.1.45). Catalysed by carboxymethylenebutenolidase: CMV30_03990.
* trans-4-Carboxymethylenebut-2-en-4-olide <=> 2-Maleylacetate. trans-4-Carboxymethylenebut-2-en-4-olide + H2O <=> 2-Maleylacetate (R06838, EC 3.1.1.45). Catalysed by carboxymethylenebutenolidase: CMV30_03990.
* 1-Carboxybiuret <=> Urea-1,3-dicarboxylate. 1-Carboxybiuret + H2O <=> Urea-1,3-dicarboxylate + Ammonia (R12333, EC 3.5.1.131). Catalysed by 1-carboxybiuret hydrolase: CMV30_14395.
* Urea-1-carboxylate <=> CO2. Urea-1-carboxylate + H2O <=> 2 CO2 + 2 Ammonia (R00005, EC 3.5.1.54). Catalysed by allophanate hydrolase: atzF (CMV30_15915).
* Biuret <=> Urea-1-carboxylate. Biuret + H2O <=> Urea-1-carboxylate + Ammonia (R05563, EC 3.5.1.84). Catalysed by biuret amidohydrolase: CMV30_14390.
* D-Mannonate <=> 2-Dehydro-3-deoxy-D-gluconate. D-Mannonate <=> 2-Dehydro-3-deoxy-D-gluconate + H2O (R05606, EC 4.2.1.8). Catalysed by mannonate dehydratase: CMV30_07570.
* 2,5-Dichloro-carboxymethylenebut-2-en-4-olide <=> 2,5-Dichloro-4-oxohex-2-enedioate. 2,5-Dichloro-carboxymethylenebut-2-en-4-olide + H2O <=> 2,5-Dichloro-4-oxohex-2-enedioate (R06835, EC 3.1.1.45). Catalysed by carboxymethylenebutenolidase: CMV30_03990.
* 2-Phenylacetamide <=> Phenylacetic acid. 2-Phenylacetamide + H2O <=> Phenylacetic acid + Ammonia (R02540, EC 3.5.1.4). Catalysed by amidase: CMV30_12740, CMV30_12745, CMV30_12765, CMV30_12770, CMV30_12775, CMV30_12780, CMV30_12785, CMV30_12790, CMV30_12795, CMV30_12805, CMV30_12810, CMV30_12830, CMV30_12835, CMV30_12845, CMV30_12850, CMV30_12865, CMV30_12870, CMV30_12875, CMV30_12880, CMV30_12885, CMV30_12890.
* Benzamide <=> Benzoate. Benzamide + H2O <=> Benzoate + Ammonia (R05590, EC 3.5.1.4). Catalysed by amidase: CMV30_12740, CMV30_12745, CMV30_12765, CMV30_12770, CMV30_12775, CMV30_12780, CMV30_12785, CMV30_12790, CMV30_12795, CMV30_12805, CMV30_12810, CMV30_12830, CMV30_12835, CMV30_12845, CMV30_12850, CMV30_12865, CMV30_12870, CMV30_12875, CMV30_12880, CMV30_12885, CMV30_12890.
* Trinitrotoluene <=> 4-Hydroxylamino-2,6-dinitrotoluene. Trinitrotoluene + 2 NADPH + 2 H+ <=> 4-Hydroxylamino-2,6-dinitrotoluene + 2 NADP+ + H2O (R08014, EC 1.-.-.-). Catalysed by N-ethylmaleimide reductase: CMV30_15660.
* Trinitrotoluene <=> 4-Hydroxylamino-2,6-dinitrotoluene. Trinitrotoluene + 2 NADH + 2 H+ <=> 4-Hydroxylamino-2,6-dinitrotoluene + 2 NAD+ + H2O (R08017, EC 1.-.-.-). Catalysed by N-ethylmaleimide reductase: CMV30_15660.
* Trinitrotoluene <=> 2-Hydroxylamino-4,6-dinitrotoluene. Trinitrotoluene + 2 NADH + 2 H+ <=> 2-Hydroxylamino-4,6-dinitrotoluene + 2 NAD+ + H2O (R08042, EC 1.-.-.-). Catalysed by N-ethylmaleimide reductase: CMV30_15660.
* 5-Fluoromuconolactone <=> 2-Maleylacetate. 5-Fluoromuconolactone + H2O <=> 2-Maleylacetate + Hydrofluoric acid (R08120, EC 3.1.1.45). Catalysed by carboxymethylenebutenolidase: CMV30_03990.
* 4-Fluoromuconolactone <=> 2-Maleylacetate. 4-Fluoromuconolactone + H2O <=> 2-Maleylacetate + Hydrofluoric acid (R08121, EC 3.1.1.45). Catalysed by carboxymethylenebutenolidase: CMV30_03990.
* L-Fucono-1,5-lactone <=> L-Fuconate. L-Fucono-1,5-lactone + H2O <=> L-Fuconate (R10689, EC 3.1.1.120). Catalysed by L-fucono-1,5-lactonase: CMV30_10955.
* 2,3,5-Trichlorodienelactone <=> 2,3,5-Trichloromaleylacetate. 2,3,5-Trichlorodienelactone + H2O <=> 2,3,5-Trichloromaleylacetate (R09136, EC 3.1.1.45). Catalysed by carboxymethylenebutenolidase: CMV30_03990.
* 3-Chloro-2-methyldienelactone <=> 3-Chloro-2-methylmaleylacetate. 3-Chloro-2-methyldienelactone + H2O <=> 3-Chloro-2-methylmaleylacetate (R09220, EC 3.1.1.45). Catalysed by carboxymethylenebutenolidase: CMV30_03990.
* 2-Chloro-5-methyl-cis-dienelactone <=> 2-Chloro-5-methylmaleylacetate. 2-Chloro-5-methyl-cis-dienelactone + H2O <=> 2-Chloro-5-methylmaleylacetate (R09222, EC 3.1.1.45). Catalysed by carboxymethylenebutenolidase: CMV30_03990.
* Guanidine <=> Carboxyguanidine. ATP + Guanidine + HCO3- <=> ADP + Orthophosphate + Carboxyguanidine (R13626, EC 6.3.4.26). Catalysed by urea/guanidine carboxylase: uca (CMV30_15935).

Other genes on the map:
* CMV30_08905: 5-dehydro-4-deoxy-D-glucuronate isomerase [K01815; EC 5.3.1.17]

Modules complete in this genome:
* Pentose phosphate pathway (Pentose phosphate cycle) (M00004)
* Pentose phosphate pathway, oxidative phase, glucose-6P => ribulose-5P (M00006)
* Pentose phosphate pathway, non-oxidative phase, fructose-6P => ribose-5P (M00007)
* Assimilatory sulfate reduction, sulfate => H2S (M00176)
* CAM (Crassulacean acid metabolism), dark (M00168)
